A KEGG organism pathway
Organism: Staphylococcus lloydii (Prokaryotes > Bacteria > Bacilli > Staphylococcus)
Derived from the reference map by orthology, which does not show that the pathway is active here.

Reaction sequence 1:
1. Acetyl-[acyl-carrier protein] + Malonyl-[acyl-carrier protein] => Acetoacetyl-[acp]. Acetyl-[acyl-carrier protein] + Malonyl-[acyl-carrier protein] <=> Acetoacetyl-[acp] + CO2 + Acyl-carrier protein (R04355, EC 2.3.1.179). Catalysed by 3-oxoacyl-[acyl-carrier-protein] synthase II: fabF (ISP08_09040).
2. Acetoacetyl-[acp] => (3R)-3-Hydroxybutanoyl-[acyl-carrier protein]. (3R)-3-Hydroxybutanoyl-[acyl-carrier protein] + NADP+ <=> Acetoacetyl-[acp] + NADPH + H+ (R04533, EC 1.1.1.100). Catalysed by 3-oxoacyl-[acyl-carrier protein] reductase: ISP08_01520, ISP08_07705, fabG (ISP08_07955).
3. (3R)-3-Hydroxybutanoyl-[acyl-carrier protein] => But-2-enoyl-[acyl-carrier protein]. (3R)-3-Hydroxybutanoyl-[acyl-carrier protein] <=> But-2-enoyl-[acyl-carrier protein] + H2O (R04428, EC 4.2.1.59). Catalysed by 3-hydroxyacyl-[acyl-carrier-protein] dehydratase: fabZ (ISP08_04140).
4. But-2-enoyl-[acyl-carrier protein] => Butyryl-[acp]. Butyryl-[acp] + NAD+ <=> But-2-enoyl-[acyl-carrier protein] + NADH + H+ (R04429, EC 1.3.1.9). Catalysed by enoyl-[acyl-carrier protein] reductase I: fabI (ISP08_08925). Alternatively: Butyryl-[acp] + NADP+ <=> But-2-enoyl-[acyl-carrier protein] + NADPH + H+ (R04430, EC 1.3.1.10). Catalysed by enoyl-[acyl-carrier protein] reductase I: fabI.
5. Butyryl-[acp] + Malonyl-[acyl-carrier protein] => 3-Oxohexanoyl-[acp]. Butyryl-[acp] + Malonyl-[acyl-carrier protein] <=> 3-Oxohexanoyl-[acp] + CO2 + Acyl-carrier protein (R04952, EC 2.3.1.179). Catalysed by 3-oxoacyl-[acyl-carrier-protein] synthase II: fabF.
6. 3-Oxohexanoyl-[acp] => (3R)-3-Hydroxyhexanoyl-[acyl-carrier protein]. (3R)-3-Hydroxyhexanoyl-[acyl-carrier protein] + NADP+ <=> 3-Oxohexanoyl-[acp] + NADPH + H+ (R04953, EC 1.1.1.100). Catalysed by 3-oxoacyl-[acyl-carrier protein] reductase: ISP08_01520, ISP08_07705, fabG.
7. (3R)-3-Hydroxyhexanoyl-[acyl-carrier protein] => trans-Hex-2-enoyl-[acp]. (3R)-3-Hydroxyhexanoyl-[acyl-carrier protein] <=> trans-Hex-2-enoyl-[acp] + H2O (R04954, EC 4.2.1.59). Catalysed by 3-hydroxyacyl-[acyl-carrier-protein] dehydratase: fabZ.
8. trans-Hex-2-enoyl-[acp] => Hexanoyl-[acp]. Hexanoyl-[acp] + NAD+ <=> trans-Hex-2-enoyl-[acp] + NADH + H+ (R04955, EC 1.3.1.9). Catalysed by enoyl-[acyl-carrier protein] reductase I: fabI. Alternatively: Hexanoyl-[acp] + NADP+ <=> trans-Hex-2-enoyl-[acp] + NADPH + H+ (R04956, EC 1.3.1.10). Catalysed by enoyl-[acyl-carrier protein] reductase I: fabI.
9. Hexanoyl-[acp] + Malonyl-[acyl-carrier protein] => 3-Oxooctanoyl-[acp]. Hexanoyl-[acp] + Malonyl-[acyl-carrier protein] <=> 3-Oxooctanoyl-[acp] + CO2 + Acyl-carrier protein (R04957, EC 2.3.1.179). Catalysed by 3-oxoacyl-[acyl-carrier-protein] synthase II: fabF.
10. 3-Oxooctanoyl-[acp] => (3R)-3-Hydroxyoctanoyl-[acyl-carrier protein]. (3R)-3-Hydroxyoctanoyl-[acyl-carrier protein] + NADP+ <=> 3-Oxooctanoyl-[acp] + NADPH + H+ (R04536, EC 1.1.1.100). Catalysed by 3-oxoacyl-[acyl-carrier protein] reductase: ISP08_01520, ISP08_07705, fabG.
11. (3R)-3-Hydroxyoctanoyl-[acyl-carrier protein] => trans-Oct-2-enoyl-[acp]. (3R)-3-Hydroxyoctanoyl-[acyl-carrier protein] <=> trans-Oct-2-enoyl-[acp] + H2O (R04537, EC 4.2.1.59). Catalysed by 3-hydroxyacyl-[acyl-carrier-protein] dehydratase: fabZ.
12. trans-Oct-2-enoyl-[acp] => Octanoyl-[acp]. Octanoyl-[acp] + NAD+ <=> trans-Oct-2-enoyl-[acp] + NADH + H+ (R04958, EC 1.3.1.9). Catalysed by enoyl-[acyl-carrier protein] reductase I: fabI. Alternatively: Octanoyl-[acp] + NADP+ <=> trans-Oct-2-enoyl-[acp] + NADPH + H+ (R04959, EC 1.3.1.10). Catalysed by enoyl-[acyl-carrier protein] reductase I: fabI.
13. Octanoyl-[acp] + Malonyl-[acyl-carrier protein] => 3-Oxodecanoyl-[acp]. Octanoyl-[acp] + Malonyl-[acyl-carrier protein] <=> 3-Oxodecanoyl-[acp] + CO2 + Acyl-carrier protein (R04960, EC 2.3.1.179). Catalysed by 3-oxoacyl-[acyl-carrier-protein] synthase II: fabF.
14. 3-Oxodecanoyl-[acp] => (3R)-3-Hydroxydecanoyl-[acyl-carrier protein]. (3R)-3-Hydroxydecanoyl-[acyl-carrier protein] + NADP+ <=> 3-Oxodecanoyl-[acp] + NADPH (R04534, EC 1.1.1.100). Catalysed by 3-oxoacyl-[acyl-carrier protein] reductase: ISP08_01520, ISP08_07705, fabG.
15. (3R)-3-Hydroxydecanoyl-[acyl-carrier protein] => trans-Dec-2-enoyl-[acp]. (3R)-3-Hydroxydecanoyl-[acyl-carrier protein] <=> trans-Dec-2-enoyl-[acp] + H2O (R04535, EC 4.2.1.59). Catalysed by 3-hydroxyacyl-[acyl-carrier-protein] dehydratase: fabZ.
16. trans-Dec-2-enoyl-[acp] => Decanoyl-[acp]. Decanoyl-[acp] + NAD+ <=> trans-Dec-2-enoyl-[acp] + NADH + H+ (R04961, EC 1.3.1.9). Catalysed by enoyl-[acyl-carrier protein] reductase I: fabI. Alternatively: Decanoyl-[acp] + NADP+ <=> trans-Dec-2-enoyl-[acp] + NADPH + H+ (R04962, EC 1.3.1.10). Catalysed by enoyl-[acyl-carrier protein] reductase I: fabI.
17. Decanoyl-[acp] + Malonyl-[acyl-carrier protein] => 3-Oxododecanoyl-[acp]. Decanoyl-[acp] + Malonyl-[acyl-carrier protein] <=> 3-Oxododecanoyl-[acp] + CO2 + Acyl-carrier protein (R04963, EC 2.3.1.179). Catalysed by 3-oxoacyl-[acyl-carrier-protein] synthase II: fabF.
18. 3-Oxododecanoyl-[acp] => (3R)-3-Hydroxydodecanoyl-[acyl-carrier protein]. (3R)-3-Hydroxydodecanoyl-[acyl-carrier protein] + NADP+ <=> 3-Oxododecanoyl-[acp] + NADPH + H+ (R04964, EC 1.1.1.100). Catalysed by 3-oxoacyl-[acyl-carrier protein] reductase: ISP08_01520, ISP08_07705, fabG.
19. (3R)-3-Hydroxydodecanoyl-[acyl-carrier protein] => trans-Dodec-2-enoyl-[acp]. (3R)-3-Hydroxydodecanoyl-[acyl-carrier protein] <=> trans-Dodec-2-enoyl-[acp] + H2O (R04965, EC 4.2.1.59). Catalysed by 3-hydroxyacyl-[acyl-carrier-protein] dehydratase: fabZ.
20. trans-Dodec-2-enoyl-[acp] => Dodecanoyl-[acyl-carrier protein]. Dodecanoyl-[acyl-carrier protein] + NAD+ <=> trans-Dodec-2-enoyl-[acp] + NADH + H+ (R04724, EC 1.3.1.9). Catalysed by enoyl-[acyl-carrier protein] reductase I: fabI. Alternatively: Dodecanoyl-[acyl-carrier protein] + NADP+ <=> trans-Dodec-2-enoyl-[acp] + NADPH + H+ (R04725, EC 1.3.1.10). Catalysed by enoyl-[acyl-carrier protein] reductase I: fabI.
21. Dodecanoyl-[acyl-carrier protein] + Malonyl-[acyl-carrier protein] => 3-Oxotetradecanoyl-[acp]. Dodecanoyl-[acyl-carrier protein] + Malonyl-[acyl-carrier protein] <=> 3-Oxotetradecanoyl-[acp] + CO2 + Acyl-carrier protein (R04726, EC 2.3.1.179). Catalysed by 3-oxoacyl-[acyl-carrier-protein] synthase II: fabF.
22. 3-Oxotetradecanoyl-[acp] => (3R)-3-Hydroxytetradecanoyl-[acyl-carrier protein]. (3R)-3-Hydroxytetradecanoyl-[acyl-carrier protein] + NADP+ <=> 3-Oxotetradecanoyl-[acp] + NADPH + H+ (R04566, EC 1.1.1.100). Catalysed by 3-oxoacyl-[acyl-carrier protein] reductase: ISP08_01520, ISP08_07705, fabG.
23. (3R)-3-Hydroxytetradecanoyl-[acyl-carrier protein] => trans-Tetradec-2-enoyl-[acp]. (3R)-3-Hydroxytetradecanoyl-[acyl-carrier protein] <=> trans-Tetradec-2-enoyl-[acp] + H2O (R04568, EC 4.2.1.59). Catalysed by 3-hydroxyacyl-[acyl-carrier-protein] dehydratase: fabZ.
24. trans-Tetradec-2-enoyl-[acp] => Tetradecanoyl-[acp]. Tetradecanoyl-[acp] + NAD+ <=> trans-Tetradec-2-enoyl-[acp] + NADH + H+ (R04966, EC 1.3.1.9). Catalysed by enoyl-[acyl-carrier protein] reductase I: fabI. Alternatively: Tetradecanoyl-[acp] + NADP+ <=> trans-Tetradec-2-enoyl-[acp] + NADPH + H+ (R04967, EC 1.3.1.10). Catalysed by enoyl-[acyl-carrier protein] reductase I: fabI.
25. Tetradecanoyl-[acp] + Malonyl-[acyl-carrier protein] => 3-Oxohexadecanoyl-[acp]. Tetradecanoyl-[acp] + Malonyl-[acyl-carrier protein] <=> 3-Oxohexadecanoyl-[acp] + CO2 + Acyl-carrier protein (R04968, EC 2.3.1.179). Catalysed by 3-oxoacyl-[acyl-carrier-protein] synthase II: fabF.
26. 3-Oxohexadecanoyl-[acp] => (3R)-3-Hydroxypalmitoyl-[acyl-carrier protein]. (3R)-3-Hydroxypalmitoyl-[acyl-carrier protein] + NADP+ <=> 3-Oxohexadecanoyl-[acp] + NADPH + H+ (R04543, EC 1.1.1.100). Catalysed by 3-oxoacyl-[acyl-carrier protein] reductase: ISP08_01520, ISP08_07705, fabG.
27. (3R)-3-Hydroxypalmitoyl-[acyl-carrier protein] => trans-Hexadec-2-enoyl-[acp]. (3R)-3-Hydroxypalmitoyl-[acyl-carrier protein] <=> trans-Hexadec-2-enoyl-[acp] + H2O (R04544, EC 4.2.1.59). Catalysed by 3-hydroxyacyl-[acyl-carrier-protein] dehydratase: fabZ.
28. trans-Hexadec-2-enoyl-[acp] => Hexadecanoyl-[acp]. Hexadecanoyl-[acp] + NAD+ <=> trans-Hexadec-2-enoyl-[acp] + NADH + H+ (R04969, EC 1.3.1.9). Catalysed by enoyl-[acyl-carrier protein] reductase I: fabI. Alternatively: Hexadecanoyl-[acp] + NADP+ <=> trans-Hexadec-2-enoyl-[acp] + NADPH + H+ (R04970, EC 1.3.1.10). Catalysed by enoyl-[acyl-carrier protein] reductase I: fabI.

Reaction sequence 2 (genes listed for only part of it):
1. Acetyl-CoA => Malonyl-CoA. ATP + Acetyl-CoA + HCO3- <=> ADP + Orthophosphate + Malonyl-CoA (R00742, EC 6.4.1.2). Catalysed by acetyl-CoA carboxylase, biotin carboxylase subunit: ISP08_06225, accC (ISP08_06595); acetyl-CoA carboxylase carboxyl transferase subunit alpha: ISP08_05785; acetyl-CoA carboxylase carboxyl transferase subunit beta: ISP08_05780; acetyl-CoA carboxylase biotin carboxyl carrier protein: ISP08_06220, accB (ISP08_06590).
2. Malonyl-CoA => Malonyl-[acyl-carrier protein]. Malonyl-CoA + Acyl-carrier protein <=> CoA + Malonyl-[acyl-carrier protein] (R01626, EC 2.3.1.39). Catalysed by [acyl-carrier-protein] S-malonyltransferase: fabD (ISP08_07960).
3. From the substrate of step 1: Acetyl-CoA => Acetyl-[acyl-carrier protein]. Reaction R01624. No gene is listed for this step.
4. Acetyl-[acyl-carrier protein] + Malonyl-[acyl-carrier protein] => Acetoacetyl-[acp]. Reaction R04355 (fabF), as in step 1 of reaction sequence 1.
Alternative to steps 3-4: Acetyl-CoA + Malonyl-[acyl-carrier protein] => Acetoacetyl-[acp]. Acetyl-CoA + Malonyl-[acyl-carrier protein] <=> Acetoacetyl-[acp] + CoA + CO2 (R10707, EC 2.3.1.180). Catalysed by 3-oxoacyl-[acyl-carrier-protein] synthase III: ISP08_09045, ISP08_11735.

Further reactions:
(S)-3-Hydroxyhexadecanoyl-CoA <=> 3-Oxopalmitoyl-CoA. (S)-3-Hydroxyhexadecanoyl-CoA + NAD+ <=> 3-Oxopalmitoyl-CoA + NADH + H+ (R04737, EC 1.1.1.35). Catalysed by 3-hydroxyacyl-CoA dehydrogenase: ISP08_01500.
3-Oxopalmitoyl-CoA <=> Tetradecanoyl-CoA + Acetyl-CoA. Tetradecanoyl-CoA + Acetyl-CoA <=> CoA + 3-Oxopalmitoyl-CoA (R03991, EC 2.3.1.16). Catalysed by acetyl-CoA acyltransferase: ISP08_01495.
(S)-3-Hydroxytetradecanoyl-CoA <=> 3-Oxotetradecanoyl-CoA. (S)-3-Hydroxytetradecanoyl-CoA + NAD+ <=> 3-Oxotetradecanoyl-CoA + NADH (R04739, EC 1.1.1.35). Catalysed by 3-hydroxyacyl-CoA dehydrogenase: ISP08_01500.
3-Oxotetradecanoyl-CoA <=> Lauroyl-CoA + Acetyl-CoA. Lauroyl-CoA + Acetyl-CoA <=> CoA + 3-Oxotetradecanoyl-CoA (R03858, EC 2.3.1.16). Catalysed by acetyl-CoA acyltransferase: ISP08_01495.
(S)-3-Hydroxydodecanoyl-CoA <=> 3-Oxododecanoyl-CoA. (S)-3-Hydroxydodecanoyl-CoA + NAD+ <=> 3-Oxododecanoyl-CoA + NADH + H+ (R04741, EC 1.1.1.35). Catalysed by 3-hydroxyacyl-CoA dehydrogenase: ISP08_01500.
3-Oxododecanoyl-CoA <=> Decanoyl-CoA + Acetyl-CoA. Decanoyl-CoA + Acetyl-CoA <=> CoA + 3-Oxododecanoyl-CoA (R04742, EC 2.3.1.16). Catalysed by acetyl-CoA acyltransferase: ISP08_01495.
(S)-Hydroxydecanoyl-CoA <=> 3-Oxodecanoyl-CoA. (S)-Hydroxydecanoyl-CoA + NAD+ <=> 3-Oxodecanoyl-CoA + NADH + H+ (R04743, EC 1.1.1.35). Catalysed by 3-hydroxyacyl-CoA dehydrogenase: ISP08_01500.
3-Oxodecanoyl-CoA <=> Octanoyl-CoA + Acetyl-CoA. Octanoyl-CoA + Acetyl-CoA <=> CoA + 3-Oxodecanoyl-CoA (R03778, EC 2.3.1.16). Catalysed by acetyl-CoA acyltransferase: ISP08_01495.
(S)-3-Hydroxyoctanoyl-CoA <=> 3-Oxooctanoyl-CoA. (S)-3-Hydroxyoctanoyl-CoA + NAD+ <=> 3-Oxooctanoyl-CoA + NADH + H+ (R04745, EC 1.1.1.35). Catalysed by 3-hydroxyacyl-CoA dehydrogenase: ISP08_01500.
3-Oxooctanoyl-CoA <=> Hexanoyl-CoA + Acetyl-CoA. Hexanoyl-CoA + Acetyl-CoA <=> CoA + 3-Oxooctanoyl-CoA (R04747, EC 2.3.1.16). Catalysed by acetyl-CoA acyltransferase: ISP08_01495.
(S)-Hydroxyhexanoyl-CoA <=> 3-Oxohexanoyl-CoA. (S)-Hydroxyhexanoyl-CoA + NAD+ <=> 3-Oxohexanoyl-CoA + NADH + H+ (R04748, EC 1.1.1.35). Catalysed by 3-hydroxyacyl-CoA dehydrogenase: ISP08_01500.
3-Oxohexanoyl-CoA <=> Butanoyl-CoA + Acetyl-CoA. Acetyl-CoA + Butanoyl-CoA <=> CoA + 3-Oxohexanoyl-CoA (R01177, EC 2.3.1.16, 2.3.1.9). Catalysed by acetyl-CoA C-acetyltransferase: ISP08_02245, ISP08_10860; acetyl-CoA acyltransferase: ISP08_01495.
(S)-3-Hydroxybutanoyl-CoA <=> Acetoacetyl-CoA. (S)-3-Hydroxybutanoyl-CoA + NAD+ <=> Acetoacetyl-CoA + NADH + H+ (R01975, EC 1.1.1.35). Catalysed by 3-hydroxyacyl-CoA dehydrogenase: ISP08_01500.
Acetoacetyl-CoA <=> Acetyl-CoA. 2 Acetyl-CoA <=> CoA + Acetoacetyl-CoA (R00238, EC 2.3.1.16, 2.3.1.9). Catalysed by acetyl-CoA C-acetyltransferase: ISP08_02245, ISP08_10860; acetyl-CoA acyltransferase: ISP08_01495.
Hexadecanoic acid => Palmitoyl-CoA. ATP + Hexadecanoic acid + CoA <=> AMP + Palmitoyl-CoA + Diphosphate (R01280, EC 6.2.1.3). Catalysed by long-chain-fatty-acid---CoA ligase: ISP08_01510, ISP08_10865.
Hexadecanoyl-[acp] => 3-Oxostearoyl-[acp]. Hexadecanoyl-[acp] + Malonyl-[acyl-carrier protein] <=> 3-Oxostearoyl-[acp] + Acyl-carrier protein + CO2 (R07762, EC 2.3.1.179). Catalysed by 3-oxoacyl-[acyl-carrier-protein] synthase II: fabF.
3-Oxostearoyl-[acp] => (3R)-3-Hydroxyoctadecanoyl-[acyl-carrier protein]. 3-Oxostearoyl-[acp] + NADPH + H+ <=> (3R)-3-Hydroxyoctadecanoyl-[acyl-carrier protein] + NADP+ (R07763, EC 1.1.1.100). Catalysed by 3-oxoacyl-[acyl-carrier protein] reductase: ISP08_01520, ISP08_07705, fabG.
(3R)-3-Hydroxyoctadecanoyl-[acyl-carrier protein] => (2E)-Octadecenoyl-[acp]. (3R)-3-Hydroxyoctadecanoyl-[acyl-carrier protein] <=> (2E)-Octadecenoyl-[acp] + H2O (R07764, EC 2.3.1.-, 4.2.1.-). Catalysed by 3-hydroxyacyl-[acyl-carrier-protein] dehydratase: fabZ.
(2E)-Octadecenoyl-[acp] => Octadecanoyl-[acyl-carrier protein]. (2E)-Octadecenoyl-[acp] + NADH + H+ <=> Octadecanoyl-[acyl-carrier protein] + NAD+ (R07765, EC 1.3.1.9). Catalysed by enoyl-[acyl-carrier protein] reductase I: fabI.

This pathway is Fatty acid metabolism - Staphylococcus lloydii.
KEGG pathway sllo01212
Class: Pathway map

Modules complete in this genome:
beta-Oxidation, acyl-CoA synthesis (M00086)
Fatty acid biosynthesis, initiation (M00082)
Fatty acid biosynthesis, elongation (M00083)
